One subsystem of KBase model GCF_000143845.1, a genome-scale metabolic model of Olsenella uli DSM 7084: 5 reactions and 4 genes.
The model file names no subsystems; reactions are grouped by the subsystem or pathway that their identifiers have in BiGG, VMH, KEGG or MetaCyc, so a group may be only a fragment of its pathway.

1. dTTP:alpha-D-glucose-1-phosphate thymidylyltransferase, EC 2.7.7.24
   Glucose-1-phosphate + TTP <-> PPi + dTDPglucose  (cytosol)
   Genes: rfbA [OLSU_RS02955]

2. dTDPglucose 4,6-hydro-lyase, EC 4.2.1.46
   dTDPglucose -> H2O + dTDP-4-oxo-6-deoxy-D-glucose  (cytosol)
   Genes: rfbB [OLSU_RS02960]

3. dTDP-4-dehydro-6-deoxy-D-glucose 3,5-epimerase, EC 5.1.3.13
   dTDP-4-oxo-6-deoxy-D-glucose <-> dTDP-4-oxo-L-rhamnose  (cytosol)
   Genes: OLSU_RS02965

4. dTDP-6-deoxy-L-mannose:NADP+ 4-oxidoreductase, EC 1.1.1.133
   NADP + dTDP-rhamnose <-> NADPH + H+ + dTDP-4-oxo-L-rhamnose  (cytosol)
   Genes: OLSU_RS02965

5. ATP:D-glucose 6-phosphotransferase, EC 2.7.1.1, 2.7.1.2
   ATP + D-Glucose <-> ADP + H+ + D-glucose-6-phosphate  (cytosol)
   Genes: OLSU_RS02635

Genes: OLSU_RS02965, rfbB, rfbA, OLSU_RS02635

Subsystem: Streptomycin biosynthesis